Nicotinate and nicotinamide metabolism - Helicobacter pylori PeCan18
KEGG pathway hca00760
Organism: Helicobacter pylori PeCan18 (Prokaryotes > Bacteria > Campylobacterota > Helicobacter)
Projected from a reference pathway through KEGG orthologs, so not all of it need apply to this organism.
Class: Metabolism > Metabolism of cofactors and vitamins

NAD biosynthesis, aspartate => quinolinate => NAD (module M00115, partly present):
1) L-Aspartate => Iminoaspartate. Reaction R00481 or R07410 or R07407. No gene is listed for this step.
2) Iminoaspartate => Quinolinate. Quinolinate + 2 H2O + Orthophosphate <=> Iminoaspartate + Glycerone phosphate (R04292, EC 2.5.1.72). Catalysed by quinolinate synthase: HPPC18_06780.
3) Quinolinate => Nicotinate D-ribonucleotide. Nicotinate D-ribonucleotide + Diphosphate + CO2 <=> Quinolinate + 5-Phospho-alpha-D-ribose 1-diphosphate (R03348, EC 2.4.2.19). Catalysed by nicotinate-nucleotide pyrophosphorylase (carboxylating): HPPC18_06775.
4) Nicotinate D-ribonucleotide <=> Deamino-NAD+. ATP + Nicotinate D-ribonucleotide <=> Diphosphate + Deamino-NAD+ (R03005, EC 2.7.7.18). Catalysed by nicotinate-nucleotide adenylyltransferase: HPPC18_06685.
5) Deamino-NAD+ => NAD+. ATP + Deamino-NAD+ + Ammonia <=> AMP + Diphosphate + NAD+ (R00189, EC 6.3.1.5). Catalysed by NAD+ synthase: HPPC18_01665.

Further reactions:
  Nicotinate D-ribonucleotide => Nicotinate D-ribonucleoside. Nicotinate D-ribonucleotide + H2O <=> Nicotinate D-ribonucleoside + Orthophosphate (R03346, EC 3.1.3.5). Catalysed by 5'/3'-nucleotidase: surE (HPPC18_04570).
  Nicotinate D-ribonucleoside <=> Nicotinate. Nicotinate D-ribonucleoside + Orthophosphate <=> Nicotinate + alpha-D-Ribose 1-phosphate + H+ (R02295, EC 2.4.2.1). Catalysed by purine-nucleoside phosphorylase: HPPC18_05860.
  Nicotinamide D-ribonucleotide <=> NAD+. ATP + Nicotinamide D-ribonucleotide <=> Diphosphate + NAD+ (R00137, EC 2.7.7.18). Catalysed by nicotinate-nucleotide adenylyltransferase: HPPC18_06685.
  NAD+ => NADP+. ATP + NAD+ <=> ADP + NADP+ (R00104, EC 2.7.1.23). Catalysed by NAD+ kinase: HPPC18_06880.
  NAD+ => Nicotinamide. NAD+ + Histone N6-acetyl-L-lysine + H2O <=> Nicotinamide + Histone-L-lysine + O-Acetyl-ADP-ribose + H+ (R10633, EC 2.3.1.286). Catalysed by NAD-dependent protein deacetylase/lipoamidase: HPPC18_06285.
  NAD+ => Nicotinamide. NAD+ + Protein N6-acetyl-L-lysine + H2O <=> Nicotinamide + Protein lysine + O-Acetyl-ADP-ribose + H+ (R10634, EC 2.3.1.286). Catalysed by NAD-dependent protein deacetylase/lipoamidase: HPPC18_06285.
  Nicotinamide D-ribonucleotide => Nicotinamide-beta-riboside. Nicotinamide D-ribonucleotide + H2O <=> Nicotinamide-beta-riboside + Orthophosphate (R02323, EC 3.1.3.5). Catalysed by 5'/3'-nucleotidase: surE.
  Nicotinamide-beta-riboside <=> Nicotinamide. Nicotinamide-beta-riboside + Orthophosphate <=> Nicotinamide + alpha-D-Ribose 1-phosphate (R02294, EC 2.4.2.1). Catalysed by purine-nucleoside phosphorylase: HPPC18_05860.
